One subsystem of Model Exported from COBRA Toolbox (emilpaulitz/PCM), a genome-scale metabolic model of Arabidopsis thaliana: 8 reactions and 23 genes.

1. ATP:carbamate phosphotransferase, EC 6.3.5.5
   Adenosine 5-triphosphate + Carbamate <=> Adenosine 5-diphosphate + H+, proton + Carbamoyl phosphate  (chloroplast)
   Genes: LOC120002997 or lcl_NC_052233.1_prot_XP_038723528.1_945 or lcl_NC_052233.1_prot_XP_038723533.1_946 or lcl_NC_052233.1_prot_XP_038723542.1_947
   Rhea 30755, 30756; KEGG R01395; MetaNetX MNXR106966

2. L-glutamate:ferredoxin oxidoreductase (transaminating), EC 1.4.7.1
   alpha-Ketoglutarate, 2-Oxoglutarate + Glutamine + 2 H+, proton + 2 Reduced ferredoxin => 2 Glutamate + 2 Oxidized ferredoxin  (chloroplast)
   Genes: LOC119984320 or LOC119992974 or LOC120003889 or lcl_NC_052234.1_prot_XP_038695759.1_1014 or lcl_NC_052234.1_prot_XP_038695768.1_1015 or lcl_NC_052234.1_prot_XP_038695775.1_1016 or lcl_NC_052236.1_prot_XP_038701775.1_1066 or lcl_NC_052236.1_prot_XP_038701776.1_1067 or lcl_NC_052239.1_prot_XP_038708960.1_62 or lcl_NC_052239.1_prot_XP_038708961.1_63 or lcl_NC_052239.1_prot_XP_038708962.1_64 or lcl_NC_052249.1_prot_XP_038684116.1_1848 or lcl_NC_052249.1_prot_XP_038684117.1_1849 or lcl_NC_052249.1_prot_XP_038684118.1_1850
   KEGG R00021; MetaNetX MNXR100245

3. L-glutamate:NADP+ oxidoreductase (deaminating), EC 1.4.1.13, 1.4.1.3, 1.4.1.4
   H2O, water + NADP+ + Glutamate <=> NADPH + Ammonia + alpha-Ketoglutarate, 2-Oxoglutarate + H+, proton  (chloroplast)
   Genes: P28998
   Rhea 11612, 11613; KEGG R00248; MetaNetX MNXR100086
   Note: Imported from aragem model, gpr from Uniprot

4. L-glutamate:NAD+ oxidoreductase (transaminating), EC 1.4.1.14
   NADH + alpha-Ketoglutarate, 2-Oxoglutarate + Glutamine + H+, proton => NAD+ + 2 Glutamate  (chloroplast)
   Genes: lcl_NC_052239.1_prot_XP_038708960.1_62 or lcl_NC_052239.1_prot_XP_038708961.1_63 or lcl_NC_052239.1_prot_XP_038708962.1_64 or lcl_NC_052249.1_prot_XP_038684116.1_1848 or lcl_NC_052249.1_prot_XP_038684117.1_1849 or lcl_NC_052249.1_prot_XP_038684118.1_1850
   Rhea 13753, 13754; KEGG R00093; MetaNetX MNXR100289

5. L-glutamate:NAD+ oxidoreductase (deaminating), EC 1.4.1.14, 1.4.1.2, 1.4.1.3
   H2O, water + NAD+ + Glutamate <=> NADH + Ammonia + alpha-Ketoglutarate, 2-Oxoglutarate + H+, proton  (chloroplast)
   Genes: GLT1 [At5g53460]
   Rhea 15133, 15134; KEGG R00243; MetaNetX MNXR144972
   Note: Imported from aragem model, gpr from Uniprot

6. L-glutamate:NADP+ oxidoreductase (transaminating), EC 1.4.1.13
   NADPH + alpha-Ketoglutarate, 2-Oxoglutarate + Glutamine + H+, proton => NADP+ + 2 Glutamate  (chloroplast)
   Genes: lcl_NC_052239.1_prot_XP_038708960.1_62 or lcl_NC_052239.1_prot_XP_038708961.1_63 or lcl_NC_052239.1_prot_XP_038708962.1_64 or lcl_NC_052249.1_prot_XP_038684116.1_1848 or lcl_NC_052249.1_prot_XP_038684117.1_1849 or lcl_NC_052249.1_prot_XP_038684118.1_1850
   Rhea 15501, 15502; KEGG R00114; MetaNetX MNXR100291

7. carbonate hydro-lyase (carbon-dioxide-forming), EC 4.2.1.1
   H+, proton + Bicarbonate <=> H2O, water + CO2, carbon dioxide  (chloroplast)
   Genes: LOC119983763 or LOC120009973
   Rhea 10748, 10749; KEGG R10092; MetaNetX MNXR100482

8. carbon-dioxide:ammonia ligase (ADP-forming,carbamate-phosphorylating), EC 6.3.4.16
   H2O, water + 2 Adenosine 5-triphosphate + CO2, carbon dioxide + Ammonia => 2 Adenosine 5-diphosphate + Orthophosphate + 3 H+, proton + Carbamoyl phosphate  (chloroplast)
   Genes: CARB [At1g29900]
   KEGG R00149; MetaNetX MNXR96884
   Note: Imported from aragem model, gpr from Uniprot

Genes: LOC119984320, LOC119992974, LOC120003889, lcl_NC_052234.1_prot_XP_038695759.1_1014, lcl_NC_052234.1_prot_XP_038695768.1_1015, lcl_NC_052234.1_prot_XP_038695775.1_1016, lcl_NC_052236.1_prot_XP_038701775.1_1066, lcl_NC_052236.1_prot_XP_038701776.1_1067, lcl_NC_052239.1_prot_XP_038708960.1_62, lcl_NC_052239.1_prot_XP_038708961.1_63, lcl_NC_052239.1_prot_XP_038708962.1_64, lcl_NC_052249.1_prot_XP_038684116.1_1848, lcl_NC_052249.1_prot_XP_038684117.1_1849, lcl_NC_052249.1_prot_XP_038684118.1_1850, LOC120002997, lcl_NC_052233.1_prot_XP_038723528.1_945, lcl_NC_052233.1_prot_XP_038723533.1_946, lcl_NC_052233.1_prot_XP_038723542.1_947, LOC119983763, LOC120009973, CARB, P28998, GLT1

Subsystem: Nitrogen metabolism